Benzoate degradation in Mycobacterium abscessus M172
Subsystem of AGORA2 Mycobacterium abscessus M172, a genome-scale metabolic model of Mycobacterium abscessus M172, version 2.01. It holds 4 reactions and 6 genes.
Reactions are grouped by the subsystem they have in other AGORA2 strains.

- benzoate + H+ + NADH + O2 => cis-1,2-dihydroxycyclohexa-3,5-diene-1-carboxylate + NAD+ in the cytoplasm. benzoate 1,2-dioxygenase (EC 1.14.12.10), encoded by UUK_RS0119630. MetaNetX MNXR986.
- benzoate + H+ + NADPH + O2 => cis-1,2-dihydroxycyclohexa-3,5-diene-1-carboxylate + NADP+ in the cytoplasm. Benzoate 1,2-dioxygenase, NADP (EC 1.14.12.10), encoded by UUK_RS0119630. MetaNetX MNXR16233.
- 5-Oxo-4,5-dihydrofuran-2-acetate + H2O => 3-Oxoadipate + H+ in the cytoplasm. 3-oxoadipate enol-lactone hydrolase (EC 3.1.1.24), encoded by UUK_RS0107085 or UUK_RS0107075 or UUK_RS0122400 or UUK_RS0117230. MetaNetX MNXR4008.
- 2-Carboxy-2,5-dihydro-5-oxofuran-2-acetate <=> 3-Carboxy-cis,cis-muconate + H+ in the cytoplasm. 2-Carboxy-2,5-dihydro-5-oxofuran-2-acetate lyase (decyclizing) (EC 5.5.1.2), encoded by UUK_RS0122140. MetaNetX MNXR3655.

Genes: UUK_RS0119630, UUK_RS0107085, UUK_RS0107075, UUK_RS0122400, UUK_RS0117230, UUK_RS0122140